Reactions with no subsystem in an organism or community that the file does not name (part 1 of 2)
Subsystem of CC (cumbof/muODE), a genome-scale metabolic model of an organism or community that the file does not name. It holds 349 reactions and 101 genes.

1. trehalose transport via PEP:Pyr PTS
   Phosphoenolpyruvate [cytosol] + TRHL [extracellular space] -> Pyruvate [cytosol] + Trehalose 6-phosphate [cytosol]
   Genes: CP102277_1_3107

2. L-Arginine pyruvate transaminase, EC 2.6.1.84
   Pyruvate + L-Arginine <-> L-Alanine + 2-Oxoarginine  (cytosol)
   KEGG R08197; MetaNetX MNXR96038

3. Alanine-Sodium symporter
   Na+ [extracellular space] + L-Alanine [extracellular space] <-> L-Alanine [cytosol] + Na+ [cytosol]
   Genes: CP102277_1_1793 or CP102277_1_2393 or CP102277_1_2752 or CP102277_1_2857 or CP102277_1_2931
   MetaNetX MNXR95692

4. L-alanine transport in via proton symport
   H+ [extracellular space] + L-Alanine [extracellular space] <-> H+ [cytosol] + L-Alanine [cytosol]
   Genes: CP102277_1_1793 or CP102277_1_2393 or CP102277_1_2752 or CP102277_1_2857 or CP102277_1_2931
   MetaNetX MNXR95704

5. Bacterial Gram-positive biomass reaction
   36.5027 H2O + 0.00443444 TPP + 0.00443444 Riboflavin + 41.3099 ATP + 0.00443444 NAD + 0.00443444 GSH + 0.00443444 NADP + 0.302882 L-Glutamate + 0.302882 L-Glutamine + 0.0434227 UTP + 0.00443444 FAD + 0.131708 L-Methionine + 0.00443444 S-Adenosyl-L-methionine + 0.00443444 CoA + 0.25153 L-Serine + 0.310489 L-Alanine + 0.065235 GTP + 0.172124 L-Aspartate + 0.475006 Glycine + 0.37563 L-Lysine + 0.172124 L-Asparagine + 0.00729445 Sulfate + 0.224427 L-Arginine + 0.0401912 CTP + 0.063239 L-Tryptophan + 0.204457 L-Phenylalanine + 0.128855 L-Tyrosine + 0.216819 L-Threonine + 0.0660919 L-Cysteine + 0.00443444 Tetrahydrofolate + 0.00443444 10-Formyltetrahydrofolate + 0.00443444 5-Methyltetrahydrofolate + 0.403208 L-Leucine + 0.0142772 dATP + 0.00443444 Putrescine + 0.0950963 L-Histidine + 0.357086 L-Valine + 0.186864 L-Proline + 0.0277901 dCTP + 0.0277901 dGTP + 0.0142772 TTP + 0.313818 L-Isoleucine + 0.00443444 Calomide + 0.00729445 Cl- + 0.00189232 Bactoprenyl diphosphate + 0.00443444 Heme + 0.00729445 Mn2+ + 0.00729445 Zn2+ + 0.00729445 Co2+ + 0.00443444 Spermidine + 0.00729445 fe3 + 0.00443444 ACP + 0.00729445 Ca2+ + 0.00729445 Cu2+ + 0.00729445 Fe2+ + 0.00729445 K+ + 0.00443444 Menaquinone 8 + 0.00443444 2-Demethylmenaquinone 8 + 0.00729445 Mg + 0.00868943 phosphatidylethanolamine dioctadecanoyl + 0.00189232 glycerol teichoic acid (n=45), linked, unsubstituted + 0.00189232 glycerol teichoic acid (n=45), linked, glucose substituted + 0.00189232 glycerol teichoic acid (n=45), linked, D-ala substituted + 0.00868943 Diisoheptadecanoylphosphatidylethanolamine + 0.00868943 Dianteisoheptadecanoylphosphatidylethanolamine + 0.00443444 Pyridoxal phosphate + 0.00443444 Siroheme + 0.00868943 Phosphatidylglycerol dioctadecanoyl + 0.00868943 Stearoylcardiolipin (B. subtilis) + 0.00868943 Diisoheptadecanoylphosphatidylglycerol + 0.00868943 Isoheptadecanoylcardiolipin (B. subtilis) + 0.00868943 Dianteisoheptadecanoylphosphatidylglycerol + 0.00868943 Anteisoheptadecanoylcardiolipin (B. subtilis) + 0.00189232 tcam + 0.00189232 Peptidoglycan polymer (n subunits) + 0.00189232 Stearoyllipoteichoic acid (n=24), linked, unsubstituted + 0.00189232 Isoheptadecanoyllipoteichoic acid (n=24), linked, unsubstituted + 0.00189232 Anteisoheptadecanoyllipoteichoic acid (n=24), linked, unsubstituted + 0.00189232 Stearoyllipoteichoic acid (n=24), linked, glucose substituted + 0.00189232 Isoheptadecanoyllipoteichoic acid (n=24), linked, glucose substituted + 0.00189232 Anteisoheptadecanoyllipoteichoic acid (n=24), linked, glucose substituted + 0.00189232 Stearoyllipoteichoic acid (n=24), linked, N-acetyl-D-glucosamine + 0.00189232 Isoheptadecanoyllipoteichoic acid (n=24), linked, N-acetyl-D-glucosamine + 0.00189232 Anteisoheptadecanoyllipoteichoic acid (n=24), linked, N-acetyl-D-glucosamine + 0.00189232 Stearoyllipoteichoic acid (n=24), linked, D-alanine substituted + 0.00189232 Isoheptadecanoyllipoteichoic acid (n=24), linked, D-alanine substituted + 0.00189232 Anteisoheptadecanoyllipoteichoic acid (n=24), linked, D-alanine substituted -> 0.285899 PPi + 41.2497 Phosphate + 41.257 H+ + 41.257 ADP + 0.00443444 Dimethylbenzimidazole + 0.00756929 Peptidoglycan polymer (n-1 subunits) + 0.00443444 apo-ACP + 0.00443444 Cobinamide + Biomass  (cytosol)

6. ATP:cobinamide Cobeta-adenosyltransferase, EC 2.5.1.17
   ATP + Cobinamide <-> Triphosphate + Adenosyl cobinamide  (cytosol)

7. Adenosyl cobinamide kinase, EC 2.7.1.156
   ATP + Adenosyl cobinamide -> H+ + ADP + Adenosyl cobinamide phosphate  (cytosol)
   KEGG R05221; MetaNetX MNXR95465

8. Adenosyl cobinamide phosphate guanyltransferase, EC 2.7.7.62
   GTP + Adenosyl cobinamide phosphate <-> PPi + Adenosylcobinamide-GDP  (cytosol)
   KEGG R05222; MetaNetX MNXR95216

9. CoA:apo-[acyl-carrier-protein] pantetheinephosphotransferase, EC 2.7.8.7
   CoA + apo-ACP <-> H+ + Adenosine 3-5-bisphosphate + ACP  (cytosol)

10. Adenosine 3',5'-bisphosphate 3'-phosphohydrolase, EC 3.1.3.7
   H2O + Adenosine 3-5-bisphosphate -> Phosphate + AMP  (cytosol)
   KEGG R00188; MetaNetX MNXR96321

11. Peptidoglycan subunit synthesis
   Undecaprenyl-diphospho-N-acetylmuramoyl--N-acetylglucosamine-L-ala-D-glu-meso-2-6-diaminopimeloyl-D-ala-D-ala + Peptidoglycan polymer (n-1 subunits) <-> Bactoprenyl diphosphate + Peptidoglycan polymer (n subunits)  (cytosol)

12. taurine:pyruvate aminotransferase, EC 2.6.1.77
   Pyruvate + Taurine <-> L-Alanine + Sulfoacetaldehyde  (cytosol)
   KEGG R05652; MetaNetX MNXR109738

13. pyruvate reversible transport via proton symport
   H+ [extracellular space] + Pyruvate [extracellular space] <-> H+ [cytosol] + Pyruvate [cytosol]

14. (R)-Lactate:NAD+ oxidoreductase, EC 1.1.1.28
   NAD + D-Lactate <-> H+ + Pyruvate + NADH  (cytosol)
   KEGG R00704; MetaNetX MNXR101037

15. ATP phosphohydrolase (polar-amino-acid-importing), EC 3.6.3.21
   H2O [cytosol] + ATP [cytosol] + L-Glutamate [extracellular space] -> Phosphate [cytosol] + H+ [cytosol] + ADP [cytosol] + L-Glutamate [cytosol]
   Genes: CP102277_1_2311 or CP102277_1_318 or CP102277_1_547
   MetaNetX MNXR100299

16. L-Glutamate:L-cysteine gamma-ligase (ADP-forming), EC 6.3.2.2
   ATP + L-Glutamate + L-Cysteine -> Phosphate + H+ + ADP + gamma-Glutamylcysteine  (cytosol)
   KEGG R00894; MetaNetX MNXR100074

17. gamma-L-Glutamyl-L-cysteine:glycine ligase (ADP-forming), EC 6.3.2.3
   ATP + Glycine + gamma-Glutamylcysteine -> Phosphate + H+ + ADP + GSH  (cytosol)
   KEGG R00497; MetaNetX MNXR100450

18. L-Lysine:2-oxoglutarate 6-aminotransferase, EC 2.6.1.36
   2-Oxoglutarate + L-Lysine <-> L-Glutamate + 2-Aminoadipate 6-semialdehyde  (cytosol)
   KEGG R00457; MetaNetX MNXR106540

19. L-2-Aminoadipate:2-oxoglutarate aminotransferase, EC 2.6.1.39
   2-Oxoglutarate + L-2-Aminoadipate <-> L-Glutamate + 2-Oxoadipate  (cytosol)
   KEGG R01939; MetaNetX MNXR95160

20. beta-alanine:2-oxoglutarate aminotransferase, EC 2.6.1.120
   2-Oxoglutarate + beta-Alanine <-> L-Glutamate + 3-Oxopropanoate  (cytosol)
   KEGG R00908; MetaNetX MNXR95862

21. Na+/glutamate symport
   L-Glutamate [extracellular space] + Na+ [extracellular space] <-> L-Glutamate [cytosol] + Na+ [cytosol]

22. L-2-Aminoadipate-6-semialdehyde:NADP+ 6-oxidoreductase, EC 1.2.1.31
   H2O + NADP + 2-Aminoadipate 6-semialdehyde <-> 2 H+ + NADPH + L-2-Aminoadipate  (cytosol)
   KEGG R03103; MetaNetX MNXR107948

23. D-Glucose-ABC transport, EC 7.5.2.-
   H2O [cytosol] + ATP [cytosol] + D-Glucose [extracellular space] -> Phosphate [cytosol] + H+ [cytosol] + D-Glucose [cytosol] + ADP [cytosol]
   Genes: CP102277_1_2743 or CP102277_1_2761 or CP102277_1_2818 or CP102277_1_3022 or CP102277_1_524 or CP102277_1_89
   MetaNetX MNXR100236

24. ABC-type manganese permease complex, EC 3.6.3.35, 3.A.1.15.-, 7.2.2.c
   H2O [cytosol] + ATP [cytosol] + Mn2+ [extracellular space] -> Phosphate [cytosol] + H+ [cytosol] + ADP [cytosol] + Mn2+ [cytosol]
   Genes: CP102277_1_1949 or CP102277_1_2469 or CP102277_1_841 or CP102277_1_90

25. manganese transport in via proton antiport, EC 2.A.55.-.-
   2 H+ [cytosol] + Mn2+ [extracellular space] <-> Mn2+ [cytosol] + 2 H+ [extracellular space]
   Genes: CP102277_1_841

26. ATP phosphohydrolase (polar-amino-acid-importing), EC 3.6.3.21
   H2O [cytosol] + ATP [cytosol] + L-Aspartate [extracellular space] -> Phosphate [cytosol] + H+ [cytosol] + ADP [cytosol] + L-Aspartate [cytosol]
   Genes: CP102277_1_2311 or CP102277_1_318 or CP102277_1_547
   MetaNetX MNXR96103

27. Aspartate-H+ symport
   L-Aspartate [extracellular space] + H+ [extracellular space] <-> H+ [cytosol] + L-Aspartate [cytosol]
   Genes: CP102277_1_853

28. sulfate-transporting ATPase, EC 3.6.3.25
   H2O [cytosol] + ATP [cytosol] + Sulfate [extracellular space] -> Phosphate [cytosol] + H+ [cytosol] + ADP [cytosol] + Sulfate [cytosol]
   Genes: CP102277_1_989
   MetaNetX MNXR104655

29. sulfate transport in via proton symport, EC 2.A.53.-.-
   Sulfate [extracellular space] + 2 H+ [extracellular space] <-> 2 H+ [cytosol] + Sulfate [cytosol]

30. sulfate transport via sodium symport
   Sulfate [extracellular space] + 2 Na+ [extracellular space] <-> Sulfate [cytosol] + 2 Na+ [cytosol]

31. ATP phosphohydrolase (glycerol-3-phosphate-importing), EC 3.6.3.20, 7.6.2.j
   H2O [cytosol] + ATP [cytosol] + Glycerol-3-phosphate [extracellular space] -> Phosphate [cytosol] + H+ [cytosol] + ADP [cytosol] + Glycerol-3-phosphate [cytosol]
   Genes: CP102277_1_1980 or CP102277_1_89
   MetaNetX MNXR100320

32. CTP:sn-glycerol-3-phosphate cytidylyltransferase, EC 2.7.7.39
   CTP + Glycerol-3-phosphate <-> PPi + CDPglycerol  (cytosol)
   KEGG R00856; MetaNetX MNXR99872

33. CDP-glycerol:poly(glycerophosphate) glycerophosphotransferase, EC 2.7.8.12
   45 CDPglycerol + N-Acetyl-beta-D-mannosaminyl-1,4-N-acetyl-D- glucosaminyldiphosphoundecaprenol <-> 45 H+ + 45 CMP + Prenol-45n teichoic acid  (cytosol)

34. D-alanine-poly(phosphoribitol) ligase, EC 6.1.1.13
   45 ATP + 45 D-Alanine + Prenol-45n teichoic acid -> 45 PPi + 90 H+ + 45 AMP + Prenol-45n teichoic acid-alanine substituted  (cytosol)

35. Poly(glycerol-phosphate) alpha-glucosyltransferase, EC 2.4.1.52
   45 UDP-glucose + Prenol-45n teichoic acid <-> 45 UDP + Prenol-45n teichoic acid-glucose substituted  (cytosol)

36. stearoyl-lipoteichoic acid synthesis (n=24), linked, unsubstituted, EC 2.7.8.12
   24 CDPglycerol + Diglucosyl-1,2 distearoylglycerol <-> 24 H+ + 24 CMP + Stearoyllipoteichoic acid (n=24), linked, unsubstituted  (cytosol)

37. stearoyl-lipoteichoic acid synthesis (n=24), linked, glucose substituted, EC 2.4.1.52
   24 UDP-glucose + Stearoyllipoteichoic acid (n=24), linked, unsubstituted <-> 24 UDP + Stearoyllipoteichoic acid (n=24), linked, glucose substituted  (cytosol)

38. stearoyl-lipoteichoic acid synthesis (n=24), linked, N-acetylglucosamine substituted, EC 2.7.8.-
   24 UDP-N-acetylglucosamine + Stearoyllipoteichoic acid (n=24), linked, unsubstituted <-> 24 UDP + Stearoyllipoteichoic acid (n=24), linked, N-acetyl-D-glucosamine  (cytosol)

39. stearoyl-lipoteichoic acid synthesis (n=24), unlinked, D-alanine substituted
   24 ATP + 24 D-Alanine + Stearoyllipoteichoic acid (n=24), linked, unsubstituted -> 24 PPi + 48 H+ + 24 AMP + Stearoyllipoteichoic acid (n=24), linked, D-alanine substituted  (cytosol)

40. isoheptadecanoyl-lipoteichoic acid synthesis (n=24), linked, unsubstituted, EC 2.7.8.12
   24 CDPglycerol + Diglucosyl-1,2 diisoheptadecanoylglycerol <-> 24 H+ + 24 CMP + Isoheptadecanoyllipoteichoic acid (n=24), linked, unsubstituted  (cytosol)

41. isoheptadecanoyl-lipoteichoic acid synthesis (n=24), linked, glucose substituted, EC 2.4.1.52
   24 UDP-glucose + Isoheptadecanoyllipoteichoic acid (n=24), linked, unsubstituted <-> 24 UDP + Isoheptadecanoyllipoteichoic acid (n=24), linked, glucose substituted  (cytosol)

42. isoheptadecanoyl-lipoteichoic acid synthesis (n=24), linked, N-acetylglucosamine substituted, EC 2.7.8.-
   24 UDP-N-acetylglucosamine + Isoheptadecanoyllipoteichoic acid (n=24), linked, unsubstituted <-> 24 UDP + Isoheptadecanoyllipoteichoic acid (n=24), linked, N-acetyl-D-glucosamine  (cytosol)

43. isoheptadecanoyl-lipoteichoic acid synthesis (n=24), unlinked, D-alanine substituted
   24 ATP + 24 D-Alanine + Isoheptadecanoyllipoteichoic acid (n=24), linked, unsubstituted -> 24 PPi + 48 H+ + 24 AMP + Isoheptadecanoyllipoteichoic acid (n=24), linked, D-alanine substituted  (cytosol)

44. anteisoheptadecanoyl-lipoteichoic acid synthesis (n=24), linked, unsubstituted, EC 2.7.8.12
   24 CDPglycerol + Diglucosyl-1,2 dianteisoheptadecanoylglycerol <-> 24 H+ + 24 CMP + Anteisoheptadecanoyllipoteichoic acid (n=24), linked, unsubstituted  (cytosol)

45. anteisoheptadecanoyl-lipoteichoic acid synthesis (n=24), linked, glucose substituted, EC 2.4.1.52
   24 UDP-glucose + Anteisoheptadecanoyllipoteichoic acid (n=24), linked, unsubstituted <-> 24 UDP + Anteisoheptadecanoyllipoteichoic acid (n=24), linked, glucose substituted  (cytosol)

46. anteisoheptadecanoyl-lipoteichoic acid synthesis (n=24), linked, N-acetylglucosamine substituted, EC 2.7.8.-
   24 UDP-N-acetylglucosamine + Anteisoheptadecanoyllipoteichoic acid (n=24), linked, unsubstituted <-> 24 UDP + Anteisoheptadecanoyllipoteichoic acid (n=24), linked, N-acetyl-D-glucosamine  (cytosol)

47. anteisoheptadecanoyl-lipoteichoic acid synthesis (n=24), unlinked, D-alanine substituted
   24 ATP + 24 D-Alanine + Anteisoheptadecanoyllipoteichoic acid (n=24), linked, unsubstituted -> 24 PPi + 48 H+ + 24 AMP + Anteisoheptadecanoyllipoteichoic acid (n=24), linked, D-alanine substituted  (cytosol)

48. glycerol-3-phosphate acyltransferase (C18:0), EC 2.3.1.15
   Glycerol-3-phosphate + Octadecanoyl-ACP -> ACP + 1-octadecanoyl-sn-glycerol 3-phosphate  (cytosol)

49. 1-octadecanoyl-sn-glycerol 3-phosphate O-acyltransferase (n-C18:0), EC 2.3.1.51
   H+ + Octadecanoyl-ACP + 1-octadecanoyl-sn-glycerol 3-phosphate -> ACP + 1,2-dioctadecanoyl-sn-glycerol 3-phosphate  (cytosol)

50. CDP-diacylglycerol synthetase (n-C18:0), EC 2.7.7.41
   CTP + 1,2-dioctadecanoyl-sn-glycerol 3-phosphate -> PPi + H+ + CDP-1,2-dioctadecanoylglycerol  (cytosol)

51. Phosphatidylglycerol synthase (n-C18:0), EC 2.7.8.5
   Glycerol-3-phosphate + CDP-1,2-dioctadecanoylglycerol -> CMP + Phosphatidylglycerophosphate dioctadecanoyl  (cytosol)

52. phosphatidylglycerol phosphate phosphatase (n-C18:0), EC 3.1.3.27
   H2O + Phosphatidylglycerophosphate dioctadecanoyl -> Phosphate + H+ + Phosphatidylglycerol dioctadecanoyl  (cytosol)

53. stearoyl-cardiolipin synthase
   2 Phosphatidylglycerol dioctadecanoyl <-> Glycerol + Stearoylcardiolipin (B. subtilis)  (cytosol)

54. isoheptadecanoyl-cardiolipin synthase
   2 Diisoheptadecanoylphosphatidylglycerol <-> Glycerol + Isoheptadecanoylcardiolipin (B. subtilis)  (cytosol)

55. anteisoheptadecanoyl-cardiolipin synthase
   2 Dianteisoheptadecanoylphosphatidylglycerol <-> Glycerol + Anteisoheptadecanoylcardiolipin (B. subtilis)  (cytosol)

56. Phosphatidylserine syntase (n-C18:0), EC 2.7.8.8
   L-Serine + CDP-1,2-dioctadecanoylglycerol -> 2 H+ + CMP + phosphatidylserine dioctadecanoyl  (cytosol)

57. Phosphatidate phosphatase (n-C18:0), EC 3.1.3.4
   H2O + 1,2-dioctadecanoyl-sn-glycerol 3-phosphate -> Phosphate + H+ + 1,2-Diacyl-sn-glycerol dioctadecanoyl  (cytosol)

58. stearoyl-UDP-glucosyltransferase (monoglucosyl)
   UDP-glucose + 1,2-Diacyl-sn-glycerol dioctadecanoyl <-> UDP + Monoglucosyl-1,2 distearoylglycerol  (cytosol)

59. stearoyl-UDP-glucosyltransferase (diglucosyl)
   UDP-glucose + Monoglucosyl-1,2 distearoylglycerol <-> UDP + Diglucosyl-1,2 distearoylglycerol  (cytosol)

60. isoheptadecanoyl-glycerol-3-phosphate O-acyltransferase, EC 2.3.1.15
   Glycerol-3-phosphate + fa11coa -> CoA + 1-isoheptadecanoyl-sn-glycerol 3-phosphate  (cytosol)

61. isoheptadecanoyl-1-acylglycerol-3-phosphate O-acyltransferase, EC 2.3.1.51
   fa11coa + 1-isoheptadecanoyl-sn-glycerol 3-phosphate -> H+ + CoA + 1,2-diisoheptadecanoyl-sn-glycerol 3-phosphate  (cytosol)

62. isoheptadecanoyl-phosphatidate cytidylyltransferase, EC 2.7.7.41
   CTP + 1,2-diisoheptadecanoyl-sn-glycerol 3-phosphate <-> PPi + H+ + CDP-1,2-diisoheptadecanoylglycerol  (cytosol)

63. isoheptadecanoyl-CDPdiacylglycerol-serine O-phosphatidyltransferase, EC 2.7.8.8
   L-Serine + CDP-1,2-diisoheptadecanoylglycerol -> 2 H+ + CMP + Diisoheptadecanoylphosphatidylserine  (cytosol)

64. isoheptadecanoyl-CDPdiacylglycerol:sn-glycerol-3-phosphate 3-phosphatidyltransferase, EC 2.7.8.5
   Glycerol-3-phosphate + CDP-1,2-diisoheptadecanoylglycerol <-> CMP + Diisoheptadecanoylphosphatidylglycerophosphate  (cytosol)

65. isoheptadecanoyl-Phosphatidylglycerophosphate phosphohydrolase, EC 3.1.3.27
   H2O + Diisoheptadecanoylphosphatidylglycerophosphate -> Phosphate + H+ + Diisoheptadecanoylphosphatidylglycerol  (cytosol)

66. isoheptadecanoyl-phosphatidic acid phosphatase, EC 3.1.3.4
   H2O + 1,2-diisoheptadecanoyl-sn-glycerol 3-phosphate -> Phosphate + H+ + 1,2-Diisoheptadecanoyl-sn-glycerol  (cytosol)

67. isoheptadecanoyl-UDP-glucosyltransferase (monoglucosyl)
   UDP-glucose + 1,2-Diisoheptadecanoyl-sn-glycerol <-> UDP + Monoglucosyl-1,2 diisoheptadecanoylglycerol  (cytosol)

68. isoheptadecanoyl-UDP-glucosyltransferase (diglucosyl)
   UDP-glucose + Monoglucosyl-1,2 diisoheptadecanoylglycerol <-> UDP + Diglucosyl-1,2 diisoheptadecanoylglycerol  (cytosol)

69. anteisoheptadecanoyl-glycerol-3-phosphate O-acyltransferase, EC 2.3.1.15
   Glycerol-3-phosphate + fa12coa -> CoA + 1-anteisoheptadecanoyl-sn-glycerol 3-phosphate  (cytosol)

70. anteisoheptadecanoyl-1-acylglycerol-3-phosphate O-acyltransferase, EC 2.3.1.51
   fa12coa + 1-anteisoheptadecanoyl-sn-glycerol 3-phosphate -> H+ + CoA + 1,2-dianteisoheptadecanoyl-sn-glycerol 3-phosphate  (cytosol)

71. anteisoheptadecanoyl-phosphatidate cytidylyltransferase, EC 2.7.7.41
   CTP + 1,2-dianteisoheptadecanoyl-sn-glycerol 3-phosphate <-> PPi + H+ + CDP-1,2-dianteisoheptadecanoylglycerol  (cytosol)

72. anteisoheptadecanoyl-CDPdiacylglycerol-serine O-phosphatidyltransferase, EC 2.7.8.8
   L-Serine + CDP-1,2-dianteisoheptadecanoylglycerol -> 2 H+ + CMP + Dianteisoheptadecanoylphosphatidylserine  (cytosol)

73. anteisoheptadecanoyl-CDPdiacylglycerol:sn-glycerol-3-phosphate 3-phosphatidyltransferase, EC 2.7.8.5
   Glycerol-3-phosphate + CDP-1,2-dianteisoheptadecanoylglycerol <-> CMP + Dianteisoheptadecanoylphosphatidylglycerophosphate  (cytosol)

74. anteisoheptadecanoyl-Phosphatidylglycerophosphate phosphohydrolase, EC 3.1.3.27
   H2O + Dianteisoheptadecanoylphosphatidylglycerophosphate -> Phosphate + H+ + Dianteisoheptadecanoylphosphatidylglycerol  (cytosol)

75. anteisoheptadecanoyl-phosphatidic acid phosphatase, EC 3.1.3.4
   H2O + 1,2-dianteisoheptadecanoyl-sn-glycerol 3-phosphate -> Phosphate + H+ + 1,2-Dianteisoheptadecanoyl-sn-glycerol  (cytosol)

76. anteisoheptadecanoyl-UDP-glucosyltransferase (monoglucosyl)
   UDP-glucose + 1,2-Dianteisoheptadecanoyl-sn-glycerol <-> UDP + Monoglucosyl-1,2 dianteisoheptadecanoylglycerol  (cytosol)

77. anteisoheptadecanoyl-UDP-glucosyltransferase (diglucosyl)
   UDP-glucose + Monoglucosyl-1,2 dianteisoheptadecanoylglycerol <-> UDP + Diglucosyl-1,2 dianteisoheptadecanoylglycerol  (cytosol)

78. D-galactose transport via ABC system
   H2O [cytosol] + ATP [cytosol] + Galactose [extracellular space] -> Phosphate [cytosol] + H+ [cytosol] + ADP [cytosol] + Galactose [cytosol]
   Genes: CP102277_1_2743 or CP102277_1_2761 or CP102277_1_2818 or CP102277_1_3021 or CP102277_1_3022 or CP102277_1_524 or CP102277_1_89
   MetaNetX MNXR100023

79. D-galactose transport in via proton symport
   Galactose [extracellular space] + H+ [extracellular space] <-> H+ [cytosol] + Galactose [cytosol]
   MetaNetX MNXR100026

80. putrescine transport via ABC system, EC 3.6.3.31
   H2O [cytosol] + ATP [cytosol] + Putrescine [extracellular space] -> Phosphate [cytosol] + H+ [cytosol] + ADP [cytosol] + Putrescine [cytosol]
   Genes: CP102277_1_1980 or CP102277_1_1982 or CP102277_1_2808 or CP102277_1_89 or CP102277_1_992
   MetaNetX MNXR103338

81. carboxyspermidine:NADP+ oxidoreductase, EC 1.5.1.-, 1.5.1.43
   H+ + NADPH + Putrescine + L-Aspartate4-semialdehyde <-> H2O + NADP + (2S)-2-amino-5-[(3-aminopropyl)amino]pentanoate  (cytosol)

82. carboxyspermidine carboxy-lyase (spermidine-forming), EC 4.1.1.-, 4.1.1.96
   H+ + (2S)-2-amino-5-[(3-aminopropyl)amino]pentanoate -> CO2 + Spermidine  (cytosol)

83. ATP phosphohydrolase (polar-amino-acid-importing), EC 3.6.3.21
   H2O [cytosol] + ATP [cytosol] + L-Histidine [extracellular space] -> Phosphate [cytosol] + H+ [cytosol] + ADP [cytosol] + L-Histidine [cytosol]
   MetaNetX MNXR100644

84. D-xylose transport via ABC system
   H2O [cytosol] + ATP [cytosol] + Xylose [extracellular space] -> Phosphate [cytosol] + H+ [cytosol] + ADP [cytosol] + Xylose [cytosol]
   Genes: CP102277_1_2743 or CP102277_1_2761 or CP102277_1_2818 or CP102277_1_3022 or CP102277_1_524

85. D-xylose transport in via proton symport
   Xylose [extracellular space] + H+ [extracellular space] <-> H+ [cytosol] + Xylose [cytosol]
   Genes: CP102277_1_1136 or CP102277_1_3009 or CP102277_1_561

86. nonpolar-amino-acid-transporting ATPase, EC 3.6.3.22
   H2O [cytosol] + ATP [cytosol] + L-Valine [extracellular space] -> Phosphate [cytosol] + H+ [cytosol] + ADP [cytosol] + L-Valine [cytosol]
   Genes: CP102277_1_2311 or CP102277_1_318 or CP102277_1_547 or CP102277_1_905
   MetaNetX MNXR105187

87. ATP phosphohydrolase (polar-amino-acid-importing), EC 3.6.3.21
   H2O [cytosol] + ATP [cytosol] + L-Threonine [extracellular space] -> Phosphate [cytosol] + H+ [cytosol] + ADP [cytosol] + L-Threonine [cytosol]
   Genes: CP102277_1_2311 or CP102277_1_318 or CP102277_1_547

88. THRt2
   L-Threonine [extracellular space] + H+ [extracellular space] <-> H+ [cytosol] + L-Threonine [cytosol]
   MetaNetX MNXR104850

89. nitrate-transporting ATPase, EC 3.6.3.26, 7.3.2.e
   H2O [cytosol] + ATP [cytosol] + Nitrate [extracellular space] -> Phosphate [cytosol] + H+ [cytosol] + ADP [cytosol] + Nitrate [cytosol]
   Genes: CP102277_1_710
   MetaNetX MNXR101991

90. ATP phosphohydrolase (taurine-importing), EC 3.6.3.36, 3.A.1.17.-
   H2O [cytosol] + ATP [cytosol] + Taurine [extracellular space] -> Phosphate [cytosol] + H+ [cytosol] + ADP [cytosol] + Taurine [cytosol]
   Genes: CP102277_1_710
   MetaNetX MNXR104732

91. Taurine transport via proton symport
   Taurine [extracellular space] + H+ [extracellular space] <-> H+ [cytosol] + Taurine [cytosol]
   Genes: CP102277_1_1903

92. L-arabinose transport via ABC system
   H2O [cytosol] + ATP [cytosol] + L-Arabinose [extracellular space] -> Phosphate [cytosol] + H+ [cytosol] + ADP [cytosol] + L-Arabinose [cytosol]
   Genes: CP102277_1_2743 or CP102277_1_2761 or CP102277_1_2818 or CP102277_1_3022 or CP102277_1_523 or CP102277_1_524 or CP102277_1_525 or CP102277_1_526

93. spermidine transport via ABC system, EC 3.6.3.31
   H2O [cytosol] + ATP [cytosol] + Spermidine [extracellular space] -> Phosphate [cytosol] + H+ [cytosol] + ADP [cytosol] + Spermidine [cytosol]
   Genes: CP102277_1_1980 or CP102277_1_1982 or CP102277_1_2808 or CP102277_1_89 or CP102277_1_992
   MetaNetX MNXR104494

94. thiosulfate transport via ABC system, EC 3.6.3.25, 7.3.2.d
   H2O [cytosol] + ATP [cytosol] + H2S2O3 [extracellular space] -> Phosphate [cytosol] + H+ [cytosol] + ADP [cytosol] + H2S2O3 [cytosol]
   Genes: CP102277_1_989
   MetaNetX MNXR104964

95. thiamine transport via ABC system, EC 7.6.2.p
   H2O [cytosol] + ATP [cytosol] + Thiamin [extracellular space] -> Phosphate [cytosol] + H+ [cytosol] + ADP [cytosol] + Thiamin [cytosol]
   MetaNetX MNXR104827

96. ATP phosphohydrolase (ferric-ion-transporting), EC 3.6.3.30, 7.2.2.e
   H2O [cytosol] + ATP [cytosol] + fe3 [extracellular space] -> Phosphate [cytosol] + H+ [cytosol] + ADP [cytosol] + fe3 [cytosol]
   Genes: CP102277_1_1291 or CP102277_1_1682 or CP102277_1_1881 or CP102277_1_2006 or CP102277_1_2355 or CP102277_1_2808 or CP102277_1_922
   MetaNetX MNXR99525

97. Transport of cytidine, extracellular
   H+ [extracellular space] + Cytidine [extracellular space] <-> H+ [cytosol] + Cytidine [cytosol]
   Genes: CP102277_1_2743 or CP102277_1_2761 or CP102277_1_2818 or CP102277_1_3022 or CP102277_1_524
   MetaNetX MNXR97044

98. cytidine transport in via sodium symport
   Cytidine [extracellular space] + Na+ [extracellular space] <-> Cytidine [cytosol] + Na+ [cytosol]
   Genes: CP102277_1_2743 or CP102277_1_2761 or CP102277_1_2818 or CP102277_1_3022 or CP102277_1_524

99. Xanthine ion-coupled transport, EC 2.A.40.-.-
   H+ [extracellular space] + XAN [extracellular space] <-> H+ [cytosol] + XAN [cytosol]
   MetaNetX MNXR105227

100. transport of xanthine [extraorganism-cytosol](secondary symport)
   H+ [extracellular space] + XAN [periplasm] <-> H+ [cytosol] + XAN [cytosol]

101. Guanosine ion-coupled transport
   H+ [extracellular space] + Guanosine [extracellular space] <-> H+ [cytosol] + Guanosine [cytosol]
   Genes: CP102277_1_1097

102. transport of guanosine [extraorganism-cytosol](secondary symport)
   H+ [extracellular space] + Guanosine [periplasm] <-> H+ [cytosol] + Guanosine [cytosol]
   Genes: CP102277_1_1097

103. Na+/malate symporter
   L-Malate [extracellular space] + 2 Na+ [extracellular space] <-> L-Malate [cytosol] + 2 Na+ [cytosol]
   Genes: CP102277_1_1903

104. Maltose permease MAL31, EC 2.A.56.-.-
   2 H+ [extracellular space] + L-Malate [extracellular space] <-> 2 H+ [cytosol] + L-Malate [cytosol]
   Genes: CP102277_1_1903

105. transport of malate [extraorganism-cytosol](secondary symport) TDT family
   H+ [extracellular space] + L-Malate [periplasm] <-> H+ [cytosol] + L-Malate [cytosol]
   Genes: CP102277_1_1903

106. phosphate Na+ symporter
   Phosphate [extracellular space] + 2 Na+ [extracellular space] <-> Phosphate [cytosol] + 2 Na+ [cytosol]

107. Biotin ABC transporter
   H2O [cytosol] + ATP [cytosol] + BIOT [extracellular space] -> Phosphate [cytosol] + H+ [cytosol] + ADP [cytosol] + BIOT [cytosol]

108. D-glucose transport via PEP:Pyr PTS
   Phosphoenolpyruvate [cytosol] + D-Glucose [extracellular space] -> Pyruvate [cytosol] + D-glucose-6-phosphate [cytosol]
   Genes: CP102277_1_1546 or CP102277_1_2309

109. Inorganic phosphate transporter, EC 2.A.20.-.-
   Phosphate [extracellular space] + 2 H+ [extracellular space] <-> Phosphate [cytosol] + 2 H+ [cytosol]
   MetaNetX MNXR102872

110. INSt2r
   H+ [extracellular space] + Inosine [extracellular space] <-> H+ [cytosol] + Inosine [cytosol]
   Genes: CP102277_1_2743 or CP102277_1_2761 or CP102277_1_2818 or CP102277_1_3022 or CP102277_1_524
   MetaNetX MNXR100850

111. transport of inosine [extraorganism-cytosol](secondary symport)
   H+ [extracellular space] + Inosine [periplasm] <-> H+ [cytosol] + Inosine [cytosol]
   Genes: CP102277_1_2743 or CP102277_1_2761 or CP102277_1_2818 or CP102277_1_3022 or CP102277_1_524

112. ADNt2r
   H+ [extracellular space] + Adenosine [extracellular space] <-> H+ [cytosol] + Adenosine [cytosol]
   Genes: CP102277_1_2743 or CP102277_1_2761 or CP102277_1_2818 or CP102277_1_3022 or CP102277_1_524
   MetaNetX MNXR95461

113. transport of adenosine [extraorganism-cytosol](secondary symport)
   H+ [extracellular space] + Adenosine [periplasm] <-> H+ [cytosol] + Adenosine [cytosol]
   Genes: CP102277_1_2743 or CP102277_1_2761 or CP102277_1_2818 or CP102277_1_3022 or CP102277_1_524

114. Ammonia transport via diffusion
   NH3 [extracellular space] <-> NH3 [cytosol]
   MetaNetX MNXR101950

115. N-Acetyl-D-glucosamine transport via PEP:Pyr PTS
   Phosphoenolpyruvate [cytosol] + N-Acetyl-D-glucosamine [extracellular space] -> Pyruvate [cytosol] + N-Acetyl-D-glucosamine 6-phosphate [cytosol]
   Genes: CP102277_1_1546 or CP102277_1_2309

116. cytosine transport in via proton symport
   H+ [extracellular space] + Cytosine [extracellular space] <-> H+ [cytosol] + Cytosine [cytosol]
   Genes: CP102277_1_2732
   MetaNetX MNXR96929

117. transport of cytosine [extraorganism-cytosol](secondary symport)
   H+ [extracellular space] + Cytosine [periplasm] <-> H+ [cytosol] + Cytosine [cytosol]
   Genes: CP102277_1_2732

118. D-fructose transport via PEP:Pyr PTS
   Phosphoenolpyruvate [cytosol] + D-Fructose [extracellular space] -> Pyruvate [cytosol] + D-fructose-1-phosphate [cytosol]
   Genes: CP102277_1_1094 or CP102277_1_1096 or CP102277_1_2307 or CP102277_1_3107

119. D-glucosamine transport via PEP:Pyr PTS
   Phosphoenolpyruvate [cytosol] + GLUM [extracellular space] -> Pyruvate [cytosol] + D-Glucosamine phosphate [cytosol]
   Genes: CP102277_1_1546 or CP102277_1_2309 or CP102277_1_3107

120. glycine transport in/out via proton symport, EC 2.A.3.1.-
   Glycine [extracellular space] + H+ [extracellular space] <-> H+ [cytosol] + Glycine [cytosol]
   Genes: CP102277_1_1793 or CP102277_1_2393 or CP102277_1_2752 or CP102277_1_2857 or CP102277_1_2931
   MetaNetX MNXR100368

121. glycine transport in via sodium symport (periplasm)
   Glycine [extracellular space] + Na+ [extracellular space] <-> Glycine [cytosol] + Na+ [cytosol]
   Genes: CP102277_1_1793 or CP102277_1_2393 or CP102277_1_2752 or CP102277_1_2857 or CP102277_1_2931

122. Succinyl-CoA:glycine C-succinyl-transferase(decarboxylating), EC 2.3.1.37
   H+ + Glycine + Succinyl-CoA -> CO2 + CoA + 5-Aminolevulinate  (cytosol)
   KEGG R00830; MetaNetX MNXR95695

123. 5-aminolevulinate hydro-lyase (adding 5-aminolevulinate and cyclizing; porphobilinogen-forming), EC 4.2.1.24
   2 5-Aminolevulinate -> 2 H2O + H+ + Porphobilinogen  (cytosol)
   KEGG R00036; MetaNetX MNXR103095

124. porphobilinogen:(4-[2-carboxyethyl]-3-[carboxymethyl]pyrrol-2-yl)methyltransferase (hydrolysing), EC 2.5.1.61, 4.3.1.8
   H2O + 4 Porphobilinogen -> 4 NH3 + Hydroxymethylbilane  (cytosol)
   KEGG R00084; MetaNetX MNXR100658

125. Hydroxymethylbilane hydro-lyase(cyclizing), EC 4.2.1.75
   Hydroxymethylbilane <-> H2O + UroporphyrinogenIII  (cytosol)
   KEGG R03165; MetaNetX MNXR105139

126. S-Adenosyl-L-methionine:uroporphyrin-III C-methyltransferase, EC 2.1.1.107
   2 S-Adenosyl-L-methionine + UroporphyrinogenIII <-> H+ + 2 S-Adenosyl-homocysteine + Precorrin 2  (cytosol)
   KEGG R03194; MetaNetX MNXR105137

127. S-Adenosyl-L-homocysteine homocysteinylribohydrolase, EC 3.2.2.9
   H2O + S-Adenosyl-homocysteine <-> Adenine + S-Ribosylhomocysteine  (cytosol)
   KEGG R00194; MetaNetX MNXR95625

128. sirohydrochlorin dehydrogenase
   NADP + Precorrin 2 <-> 2 H+ + NADPH + Sirohydrochlorin  (cytosol)

129. S-Adenosyl-L-methionine:uroporphyrin-III C-methyltransferase, EC 4.99.1.4
   Fe2+ + Sirohydrochlorin -> 2 H+ + Siroheme  (cytosol)
   KEGG R02864; MetaNetX MNXR104375

130. Uroporphyrinogen-III carboxy-lyase, EC 4.1.1.37
   4 H+ + UroporphyrinogenIII -> 4 CO2 + CoproporphyrinogenIII  (cytosol)
   KEGG R03197; MetaNetX MNXR105140

131. coproporphyrinogen-III:S-adenosyl-L-methionine oxidoreductase(decarboxylating), EC 1.3.98.3
   2 S-Adenosyl-L-methionine + CoproporphyrinogenIII -> 2 CO2 + 2 L-Methionine + 2 5'-Deoxyadenosine + ProtoporphyrinogenIX  (cytosol)
   KEGG R06895; MetaNetX MNXR96881

132. L-methionine transport out via proton antiport
   L-Methionine [cytosol] + H+ [extracellular space] -> H+ [cytosol] + L-Methionine [extracellular space]
   Genes: CP102277_1_1965 or CP102277_1_2869
   MetaNetX MNXR101491

133. L-methionine reversible transport via proton symport
   H+ [extracellular space] + L-Methionine [extracellular space] <-> H+ [cytosol] + L-Methionine [cytosol]
   Genes: CP102277_1_1965 or CP102277_1_2869

134. protoporphyrinogen oxidase (anaerobic), EC 1.3.3.4
   3 Fumarate + ProtoporphyrinogenIX -> 3 Succinate + Protoporphyrin  (cytosol)

135. Transport of succinate, extracellular, EC 2.A.56.-.-
   2 H+ [extracellular space] + Succinate [extracellular space] <-> 2 H+ [cytosol] + Succinate [cytosol]
   Genes: CP102277_1_853

136. succinate transport out via proton antiport (periplasm)
   Succinate [cytosol] + H+ [extracellular space] -> H+ [cytosol] + Succinate [extracellular space]
   Genes: CP102277_1_853

137. Succinate transport via ABC system
   H2O [cytosol] + ATP [cytosol] + Succinate [extracellular space] -> Phosphate [cytosol] + H+ [cytosol] + ADP [cytosol] + Succinate [cytosol]
   Genes: CP102277_1_1679

138. protoheme ferro-lyase (protoporphyrin-forming), EC 4.98.1.1
   Fe2+ + Protoporphyrin <-> 2 H+ + Heme  (cytosol)

139. heme-transporting ATPase, EC 3.6.3.41
   H2O [cytosol] + ATP [cytosol] + Heme [cytosol] -> Phosphate [cytosol] + H+ [cytosol] + ADP [cytosol] + Heme [extracellular space]

140. Heme transport via ABC system
   H2O [cytosol] + ATP [cytosol] + Heme [extracellular space] -> Phosphate [cytosol] + H+ [cytosol] + ADP [cytosol] + Heme [cytosol]

141. 5-deoxyadenosine phosphorylase, EC 2.4.2.28
   Phosphate + 5'-Deoxyadenosine -> Adenine + 5-Deoxyribose-1-phosphate  (cytosol)

142. S-methyl-5-thioribose-1-phosphate isomerase
   5-Deoxyribose-1-phosphate <-> 5-deoxy-D-ribulose-1-phosphate-c0  (cytosol)

143. 5-deoxyribulose-1-phosphate aldolase, EC 4.1.2.62
   5-deoxy-D-ribulose-1-phosphate-c0 <-> Acetaldehyde + Glycerone-phosphate  (cytosol)

144. acetaldehyde transport via diffusion (extracellular to periplasm)
   Acetaldehyde [cytosol] <-> Acetaldehyde [extracellular space]

145. sulfide-dependent adenosine diphosphate thiazole synthase, EC 2.4.2.59
   NAD + Glycine + H2S -> 3 H2O + H+ + Nicotinamide + 2-carboxylate-4-methyl-5-beta-(ethyl adenosine 5-diphosphate) thiazole  (cytosol)

146. RXNQT-4301
   H2O + 2-carboxylate-4-methyl-5-beta-(ethyl adenosine 5-diphosphate) thiazole -> H+ + CO2 + AMP + 4-Methyl-5--2-phosphoethyl-thiazole  (cytosol)

147. Myo-inositol transporter 1
   H+ [extracellular space] + L-Inositol [extracellular space] <-> H+ [cytosol] + L-Inositol [cytosol]
   Genes: CP102277_1_2743 or CP102277_1_2761 or CP102277_1_2818 or CP102277_1_3022 or CP102277_1_524

148. Na+/myo-inositol symporter (periplasm)
   Na+ [extracellular space] + L-Inositol [extracellular space] <-> L-Inositol [cytosol] + Na+ [cytosol]
   Genes: CP102277_1_2743 or CP102277_1_2761 or CP102277_1_2818 or CP102277_1_3022 or CP102277_1_524

149. potassium irreversible transport via proton symporter, EC 2.A.37.-.-
   H+ [cytosol] + K+ [extracellular space] <-> H+ [extracellular space] + K+ [cytosol]
   Genes: CP102277_1_2259 or CP102277_1_2273 or CP102277_1_957
   MetaNetX MNXR100951

150. maltose transport via PEP:Pyr PTS
   Phosphoenolpyruvate [cytosol] + Maltose [extracellular space] -> Pyruvate [cytosol] + maltose-6-phosphate [cytosol]
   Genes: CP102277_1_2309

151. D-mannose transport via PEP:Pyr PTS
   Phosphoenolpyruvate [cytosol] + D-Mannose [extracellular space] -> Pyruvate [cytosol] + D-mannose-6-phosphate [cytosol]
   Genes: CP102277_1_3107

152. Na(+)-transporting ATPase, EC 3.6.3.7, 7.2.2.1, 7.2.2.3
   H2O [cytosol] + ATP [cytosol] + Na+ [cytosol] -> Phosphate [cytosol] + H+ [cytosol] + ADP [cytosol] + Na+ [extracellular space]
   Genes: CP102277_1_1226 or CP102277_1_1229 or CP102277_1_1230 or CP102277_1_2213 or CP102277_1_2215 or CP102277_1_2469 or CP102277_1_3063 or CP102277_1_373 or CP102277_1_375 or CP102277_1_90 or CP102277_1_984
   MetaNetX MNXR101802

153. diphosphate transport in via ABC system
   H2O [cytosol] + ATP [cytosol] + PPi [extracellular space] -> PPi [cytosol] + Phosphate [cytosol] + H+ [cytosol] + ADP [cytosol]
   Genes: CP102277_1_984

154. L-rhamnose transport via proton symport
   H+ [extracellular space] + L-Rhamnose [extracellular space] <-> H+ [cytosol] + L-Rhamnose [cytosol]
   Genes: CP102277_1_1152 or CP102277_1_1520 or CP102277_1_1521 or CP102277_1_2177 or CP102277_1_2178 or CP102277_1_2705 or CP102277_1_2706 or CP102277_1_2787 or CP102277_1_2788
   MetaNetX MNXR104041

155. salicin transport via PEP:Pyr PTS
   Phosphoenolpyruvate [cytosol] + Salicin [extracellular space] -> Pyruvate [cytosol] + Salicin-6P [cytosol]

156. sucrose transport via PEP:Pyr PTS
   Phosphoenolpyruvate [cytosol] + Sucrose [extracellular space] -> Pyruvate [cytosol] + 6-Phosphosucrose [cytosol]
   Genes: CP102277_1_3107

157. Xanthosine transport via proton symport
   H+ [extracellular space] + Xanthosine [extracellular space] <-> H+ [cytosol] + Xanthosine [cytosol]
   Genes: CP102277_1_2743 or CP102277_1_2761 or CP102277_1_2818 or CP102277_1_3022 or CP102277_1_524
   MetaNetX MNXR105246

158. L-fucose transport via proton symport
   H+ [extracellular space] + L-Fucose [extracellular space] <-> H+ [cytosol] + L-Fucose [cytosol]
   Genes: CP102277_1_2743 or CP102277_1_2761 or CP102277_1_2818 or CP102277_1_3022 or CP102277_1_524